Bile acid metabolism in Bifidobacterium dentium ATCC 27678
Subsystem of AGORA 1.03 Bifidobacterium dentium ATCC 27678, a genome-scale metabolic model of Bifidobacterium dentium ATCC 27678. It holds 4 reactions and 1 gene.

reaction | equation | compartment | EC | gene rule | PMID
Glycochenodeoxycholate hydrolysis by bile salt hydrolase (EC 3.5.1.24) | glycochenodeoxycholate + H2O → chenodeoxycholate + Glycine + H+ | extracellular space | - | 473819.7.peg.1809 | -
Glycocholate hydrolysis by bile salt hydrolase (EC 3.5.1.24) | glycocholate + H2O → Cholate + Glycine + H+ | extracellular space | - | 473819.7.peg.1809 | -
Taurochenodeoxycholate hydrolysis by bile salt hydrolase (EC 3.5.1.24, EC 3.5.1.74) | H2O + taurochenodeoxycholate → chenodeoxycholate + H+ + Taurine | extracellular space | - | 473819.7.peg.1809 | -
Taurocholate hydrolysis by bile salt hydrolase (EC 3.5.1.24) | H2O + taurocholate → Cholate + H+ + Taurine | extracellular space | - | 473819.7.peg.1809 | -